Lactobacillus salivarius strain An84 (Tjmoutinho/Lactobacillus): genome-scale metabolic model of Ligilactobacillus salivarius
File 1624.78.xml in the GitHub repository Tjmoutinho/Lactobacillus.

The model has 1032 reactions, 1099 metabolites and 494 genes. Metabolites by compartment: cytosol 1015, extracellular 84.
The model file names no subsystems; reactions are grouped by the subsystem or pathway that their identifiers have in BiGG, VMH, KEGG or MetaCyc, so a group may be only a fragment of its pathway.

Subsystems (reactions, genes):
- Reactions with no subsystem: 285, 209
- Transport: 91, 58
- Exchange and demand reactions: 85, 0
- Purine metabolism: 44, 34
- Pyrimidine metabolism: 39, 34
- Glycolysis / Gluconeogenesis: 23, 29
- Fatty acid biosynthesis: 18, 5
- Glycine, serine and threonine metabolism: 17, 20
- Amino sugar and nucleotide sugar metabolism: 17, 21
- Porphyrin and chlorophyll metabolism: 16, 2
- Pentose phosphate pathway: 14, 15
- Pentose and glucuronate interconversions: 13, 14
- Arginine and proline metabolism: 13, 10
- Alanine, aspartate and glutamate metabolism: 13, 15
- Galactose metabolism: 12, 17
- Cysteine and methionine metabolism: 12, 12
- Ubiquinone and other terpenoid-quinone biosynthesis: 12, 6
- Pantothenate and CoA biosynthesis: 11, 6
- Glycerophospholipid metabolism: 10, 9
- Fructose and mannose metabolism: 10, 11
- One carbon pool by folate: 10, 6
- Nicotinate and nicotinamide metabolism: 9, 8
- Streptomycin biosynthesis: 8, 9
- Propanoate metabolism: 8, 10
- Primary bile acid biosynthesis: 8, 4
- Pyruvate metabolism: 8, 12
- Starch and sucrose metabolism: 8, 7
- Terpenoid backbone biosynthesis: 8, 8
- Peptidoglycan biosynthesis: 7, 4
- Fatty acid elongation: 7, 1
- Lysine biosynthesis: 7, 4
- Vitamin B6 metabolism: 7, 5
- Folate biosynthesis: 7, 3
- Naphthalene degradation: 7, 4
- Anthocyanin biosynthesis: 6, 1
- Valine, leucine and isoleucine degradation: 6, 2
- Thiamine metabolism: 6, 5
- Inositol phosphate metabolism: 5, 4
- Geraniol degradation: 5, 3
- Glyoxylate and dicarboxylate metabolism: 5, 4
- Glutathione metabolism: 4, 4
- Phenylalanine metabolism: 4, 4
- Atrazine degradation: 4, 3
- Retinol metabolism: 4, 4
- Histidine metabolism: 4, 4
- Sphingolipid metabolism: 3, 2
- Methane metabolism: 3, 5
- alpha-Linolenic acid metabolism: 3, 1
- Glycerolipid metabolism: 3, 5
- Taurine and hypotaurine metabolism: 3, 4
- Fatty Acid Degradation: 3, 4
- Steroid biosynthesis: 3, 1
- D-Alanine metabolism: 3, 3
- Phenylalanine, tyrosine and tryptophan biosynthesis: 3, 3
- Drug metabolism - cytochrome P450: 3, 3
- Tryptophan metabolism: 3, 2
- D-Glutamine and D-glutamate metabolism: 3, 3
- Limonene and pinene degradation: 2, 1
- glycerol-3-phosphate to cytochrome bo oxidase electron transfer: 2, 1
- beta-Alanine metabolism: 2, 2
- Ascorbate and aldarate metabolism: 2, 2
- Riboflavin metabolism: 2, 1
- Carbon fixation in photosynthetic organisms: 2, 2
- Aminobenzoate degradation: 2, 2
- Ether lipid metabolism: 2, 1
- superpathway of chorismate metabolism: 2, 1
- Polycyclic aromatic hydrocarbon degradation: 2, 1
- Lysine degradation: 2, 1
- Chloroalkane and chloroalkene degradation: 2, 3
- Lipopolysaccharide biosynthesis: 2, 2
- Carotenoid biosynthesis: 2, 4
- Glycosphingolipid biosynthesis - ganglio series: 2, 2
- Drug metabolism - other enzymes: 2, 2
- Tyrosine metabolism: 2, 5
- Benzoate degradation: 1, 1
- S-adenosyl-L-methionine cycle I: 1, 1
- (aminomethyl)phosphonate degradation: 1, 1
- Phosphonate and phosphinate metabolism: 1, 1
- 2-deoxy-D-glucose 6-phosphate degradation: 1, 1
- pyruvate fermentation to opines: 1, 1
- L-proline biosynthesis II (from arginine): 1, 2
- poly(ribitol phosphate) wall teichoic acid biosynthesis I (B. subtilis): 1, 1
- fructan biosynthesis: 1, 1
- glycerol degradation I: 1, 3
- citrate lyase activation: 1, 1
- Butirosin and neomycin biosynthesis: 1, 1
- Clavulanic acid biosynthesis: 1, 2
- acetyl-CoA fermentation to butanoate II: 1, 1
- Synthesis and degradation of ketone bodies: 1, 1
- Lipoic acid metabolism: 1, 1
- succinoglycan biosynthesis: 1, 1
- Flavone and flavonol biosynthesis: 1, 1
- Butanoate metabolism: 1, 1
- rubber biosynthesis: 1, 1
- Nitrogen metabolism: 1, 1
- sophoraflavanone G biosynthesis: 1, 1
- glycerol degradation V: 1, 3
- heterolactic fermentation: 1, 1
- ATP biosynthesis: 1, 5
- Citrate cycle (TCA cycle): 1, 1
- superpathway of methylglyoxal degradation: 1, 2
- aerobic respiration I (cytochrome c): 1, 3
- lactose degradation II: 1, 1
- Toluene degradation: 1, 1
- Cyanoamino acid metabolism: 1, 1
- Metabolism of xenobiotics by cytochrome P450: 1, 3
- L-methionine salvage from L-homocysteine: 1, 1
- L-lysine biosynthesis V: 1, 1
- Styrene degradation: 1, 1
- C5-Branched dibasic acid metabolism: 1, 1
- sedoheptulose bisphosphate bypass: 1, 3
- Polyketide sugar unit biosynthesis: 1, 1
- pentose phosphate pathway (oxidative branch) I: 1, 1
- 2'-deoxymugineic acid phytosiderophore biosynthesis: 1, 1
- superpathway of pentose and pentitol degradation: 1, 1
- enterobacterial common antigen biosynthesis: 1, 0
- L-leucine degradation I: 1, 0
- L-isoleucine degradation I: 1, 0
- superpathway of ergosterol biosynthesis I: 1, 0

Biomass reaction GramPositiveBiomass auto biomass: 41.2914 ATP + 0.00793966 NAD + 0.00793966 NADP + 0.00793966 CoA + 0.00793966 FAD + 0.00793966 Pyridoxal phosphate + 0.00793966 S-Adenosyl-L-methionine + 0.261005 L-Glutamate + 0.00793966 Heme + 0.00793966 Mn2+ + 0.409331 Glycine + 0.00793966 Zn2+ + 0.267561 L-Alanine + 0.0424026 GTP + 0.323695 L-Lysine + 0.148326 L-Aspartate + 0.00793966 GSH + 0.00793966 Sulfate + 0.193398 L-Arginine + 0.0261242 CTP + 0.261005 L-Glutamine + 0.216753 L-Serine + 0.00793966 TPP + 0.00793966 Cu2+ + 0.113498 L-Methionine + 0.0282247 UTP + 0.00793966 Ca2+ + 0.0544956 L-Tryptophan + 0.176189 L-Phenylalanine + 41.257 H+ + 0.11104 L-Tyrosine + 0.056954 L-Cysteine + 0.00793966 Tetrahydrofolate + 0.00793966 Cl- + 0.34746 L-Leucine + 0.0181025 dATP + 0.00793966 Putrescine + 0.0819482 L-Histidine + 0.161028 L-Proline + 0.148326 L-Asparagine + 0.00793966 Co2+ + 0.307716 L-Valine + 0.186842 L-Threonine + 0.00793966 Calomide + 0.00793966 10-Formyltetrahydrofolate + 0.00793966 K+ + 0.00793966 Riboflavin + 0.00877573 dGTP + 0.00793966 Mg + 0.00793966 Spermidine + 0.270429 L-Isoleucine + 0.00793966 5-Methyltetrahydrofolate + 0.00877573 dCTP + 0.0181025 TTP + 0.00793966 Siroheme + 0.00180606 Bactoprenyl diphosphate + 0.00793966 Fe2+ + 0.00793966 fe3 + 0.00180606 tcam + 0.00793966 ACP + 0.00793966 2-Demethylmenaquinone 8 + 0.00793966 Menaquinone 8 + 0.00858713 phosphatidylethanolamine dioctadecanoyl + 0.00858713 Phosphatidylglycerol dioctadecanoyl + 0.00793966 Ubiquinone-8 + 0.00180606 Peptidoglycan polymer (n subunits) + 0.00180606 glycerol teichoic acid (n=45), linked, unsubstituted + 0.00180606 glycerol teichoic acid (n=45), linked, D-ala substituted + 0.00180606 glycerol teichoic acid (n=45), linked, glucose substituted + 0.00858713 Diisoheptadecanoylphosphatidylethanolamine + 0.00858713 Dianteisoheptadecanoylphosphatidylethanolamine + 0.00858713 Diisoheptadecanoylphosphatidylglycerol + 0.00858713 Dianteisoheptadecanoylphosphatidylglycerol + 0.00180606 Stearoyllipoteichoic acid (n=24), linked, unsubstituted + 0.00180606 Isoheptadecanoyllipoteichoic acid (n=24), linked, unsubstituted + 0.00180606 Anteisoheptadecanoyllipoteichoic acid (n=24), linked, unsubstituted + 0.00180606 Stearoyllipoteichoic acid (n=24), linked, glucose substituted + 0.00180606 Isoheptadecanoyllipoteichoic acid (n=24), linked, glucose substituted + 0.00180606 Anteisoheptadecanoyllipoteichoic acid (n=24), linked, glucose substituted + 0.00180606 Stearoyllipoteichoic acid (n=24), linked, N-acetyl-D-glucosamine + 0.00180606 Isoheptadecanoyllipoteichoic acid (n=24), linked, N-acetyl-D-glucosamine + 0.00180606 Anteisoheptadecanoyllipoteichoic acid (n=24), linked, N-acetyl-D-glucosamine + 0.00180606 Stearoyllipoteichoic acid (n=24), linked, D-alanine substituted + 0.00180606 Isoheptadecanoyllipoteichoic acid (n=24), linked, D-alanine substituted + 0.00180606 Anteisoheptadecanoyllipoteichoic acid (n=24), linked, D-alanine substituted + 0.00858713 Stearoylcardiolipin (B. subtilis) + 0.00858713 Isoheptadecanoylcardiolipin (B. subtilis) + 0.00858713 Anteisoheptadecanoylcardiolipin (B. subtilis) + Protein biosynthesis + DNA replication + RNA transcription => 45.354 H2O + 41.257 ADP + 41.2491 Phosphate + 0.184903 PPi + 0.00793966 Dimethylbenzimidazole + 0.00793966 Cobinamide + Biomass + 0.00793966 apo-ACP + 0.00722423 Peptidoglycan polymer (n-1 subunits)